Glycolysis/gluconeogenesis in Salmonella enterica subsp enterica serovar Agona str 34 H 09
Subsystem of AGORA2 Salmonella enterica subsp enterica serovar Agona str 34 H 09, a genome-scale metabolic model of Salmonella enterica subsp enterica serovar Agona str 34 H 09, version 2.01. It holds 37 reactions and 64 genes.

1. 6-phospho-beta-glucosidase, EC 3.2.1.86
   H2O + Salicin 6-phosphate => 2-(Hydroxymethyl)phenol + D-Glucose 6-phosphate  (cytosol)
   Genes: WP_000078778.1 or WP_001270478.1 or SA34_RS11185 or WP_001230139.1
   MetaNetX MNXR68225

2. alpha-D-Glucose 6-phosphate ketol-isomerase, EC 5.3.1.9
   D-Glucose 6-phosphate <=> beta-D-glucose 6-phosphate  (cytosol)
   Genes: SA34_RS22540 or WP_000790027.1
   MetaNetX MNXR69084

3. beta-D-Glucose 6-phosphate ketol-isomerase, EC 5.3.1.9
   beta-D-glucose 6-phosphate <=> D-Fructose 6-phosphate  (cytosol)
   Genes: SA34_RS22540 or WP_000790027.1
   MetaNetX MNXR82946

4. Phosphofructokinase, EC 2.7.1.11
   ATP + D-Fructose 6-phosphate => ADP + D-Fructose 1,6-bisphosphate + H+  (cytosol)
   Genes: 1265641.3.2875_23.peg or 1265641.3.3480_22.peg
   MetaNetX MNXR102507

5. Fructose-Bisphosphate Aldolase, EC 4.1.2.13
   D-Fructose 1,6-bisphosphate <=> Dihydroxyacetone phosphate + Glyceraldehyde 3-phosphate  (cytosol)
   Genes: 1265641.3.1526_5.peg or 1265641.3.3299_4.peg or 1265641.3.924_5.peg
   Rhea 14732; KEGG R01068; MetaNetX MNXR99459

6. Triose-Phosphate Isomerase, EC 5.3.1.1
   Dihydroxyacetone phosphate <=> Glyceraldehyde 3-phosphate  (cytosol)
   Genes: 1265641.3.3556_45.peg
   KEGG R01015; MetaNetX MNXR104918

7. Glyceraldehyde-3-Phosphate Dehydrogenase, EC 1.2.1.12, 1.2.1.59
   Glyceraldehyde 3-phosphate + NAD+ + phosphate <=> 3-Phospho-D-glyceroyl phosphate + H+ + NADH  (cytosol)
   Rhea 10303; KEGG R01061; MetaNetX MNXR100040

8. Acylphosphatase, EC 3.6.1.7
   3-Phospho-D-glyceroyl phosphate + H2O => 3-Phospho-D-glycerate + H+ + phosphate  (cytosol)
   Genes: SA34_RS19875
   KEGG R01515; MetaNetX MNXR95410

9. Phosphoglycerate Kinase, EC 2.7.2.3
   3-Phospho-D-glycerate + ATP <=> 3-Phospho-D-glyceroyl phosphate + ADP  (cytosol)
   Genes: 1265641.3.925_30.peg
   Rhea 14804; KEGG R01512; MetaNetX MNXR102538

10. Diphosphoglyceromutase, EC 5.4.2.4
   3-Phospho-D-glyceroyl phosphate <=> 2,3-bisphosphonato-D-glycerate(5-) + H+  (cytosol)
   Genes: SA34_RS21635 or WP_001103634.1 or SA34_RS21740
   MetaNetX MNXR97765

11. Phosphoglycerate Mutase, EC 5.4.2.1, 5.4.2.11, 5.4.2.12
   D-Glycerate 2-phosphate <=> 3-Phospho-D-glycerate  (cytosol)
   Genes: 1265641.3.1608_34.peg or 1265641.3.3636_33.peg or 1265641.3.4139_33.peg
   Rhea 15904; KEGG R01518; MetaNetX MNXR102547

12. Fructose-Bisphosphatase, EC 3.1.3.11
   D-Fructose 1,6-bisphosphate + H2O => D-Fructose 6-phosphate + phosphate  (cytosol)
   Genes: 1265641.3.3552_10.peg or 1265641.3.4493_8.peg
   MetaNetX MNXR99465

13. Glucose-6-Phosphate Isomerase, EC 5.3.1.9
   D-Glucose 6-phosphate <=> D-Fructose 6-phosphate  (cytosol)
   Genes: 1265641.3.3435_27.peg
   MetaNetX MNXR102535

14. Phosphoglucomutase, EC 5.4.2.2, 5.4.2.5, 5.4.2.8
   D-Glucose 1-phosphate <=> D-Glucose 6-phosphate  (cytosol)
   Genes: SA34_RS08075
   KEGG R08639; MetaNetX MNXR102548

15. Salicin 6 phosphate glucohydrolase, EC 3.2.1.86
   H2O + Salicin 6-phosphate => 2-(Hydroxymethyl)phenol + beta-D-glucose 6-phosphate  (cytosol)
   Genes: (WP_001270478.1 or SA34_RS11185 or WP_000078778.1 or WP_001230139.1) or (WP_001230139.1 or WP_001270478.1 or SA34_RS11185 or WP_000078778.1)
   MetaNetX MNXR54928

16. Arbutin 6-phosphate glucohydrolase, EC 3.2.1.86
   Arbutin 6-phosphate + H2O => D-Glucose 6-phosphate + Hydroquinone  (cytosol)
   Genes: WP_001230139.1 or WP_001270478.1 or SA34_RS11185 or WP_000078778.1
   MetaNetX MNXR80352

17. Arbutin 6-phosphate glucohydrolase, EC 3.2.1.86
   Arbutin 6-phosphate + H2O => beta-D-glucose 6-phosphate + Hydroquinone  (cytosol)
   Genes: (SA34_RS11185 or WP_001270478.1 or WP_000078778.1 or WP_001230139.1) or (WP_001230139.1 or WP_001270478.1 or SA34_RS11185 or WP_000078778.1)
   MetaNetX MNXR79708

18. alcohol dehydrogenase (ethanol), EC 1.1.1.1, 1.1.1.71
   Ethanol + NAD+ <=> Acetaldehyde + H+ + NADH  (cytosol)
   Genes: (SA34_RS27575 or WP_000864936.1 or SA34_RS18275 or WP_000152567.1 or SA34_RS19190) or (SA34_RS27575 or WP_000864936.1 or SA34_RS18275 or WP_000152567.1 or SA34_RS19190)
   Rhea 25293; KEGG R00754; MetaNetX MNXR95725

19. Aldehyde Dehydrogenase (Acetaldehyde, NAD), EC 1.2.1.3, 1.2.1.5
   Acetaldehyde + H2O + NAD+ => Acetate + 2 H+ + NADH  (cytosol)
   Genes: WP_001097674.1 or WP_001075642.1 or WP_000985847.1 or SA34_RS11560 or WP_000153505.1 or WP_000183988.1
   Rhea 25297; KEGG R00710; MetaNetX MNXR95749

20. Acetyl Coenzyme A Synthetase, EC 6.2.1.1
   Acetate + ATP + CoA => Acetyl-CoA + AMP + Diphosphate  (cytosol)
   Genes: WP_000083877.1 or SA34_RS23720
   Rhea 23179; KEGG R00235; MetaNetX MNXR95413

21. pyruvate dehydrogenase (dihydrolipoamide) reversible, EC 2.3.1.12
   S-Acetyldihydrolipoamide + CoA <=> Acetyl-CoA + dihydrolipoamide  (cytosol)
   Genes: SA34_RS12385
   MetaNetX MNXR55828

22. pyruvate dehydrogenase (dihydrolipoamide dehydrogenase), EC 1.8.1.4
   dihydrolipoamide + NAD+ => H+ + lipoamide + NADH  (cytosol)
   Genes: SA34_RS09555 or WP_000972961.1
   MetaNetX MNXR55548

23. Thiamin diphosphate carboxylase
   Acetaldehyde + Thiamine diphosphate <=> Hydroxy ethyl Thiamin diphosphate  (cytosol)
   Genes: SA34_RS07940 or SA34_RS07940
   MetaNetX MNXR73687

24. aldehyde dehydrogenase D glyceraldehyde NAD
   D-Glyceraldehyde + H2O + NAD+ => D-glycerate + 2 H+ + NADH  (cytosol)
   Genes: WP_000183988.1 or SA34_RS11560 or WP_000985847.1 or WP_001075642.1 or WP_000153505.1 or WP_001097674.1

25. 6-phospho-beta-glucosidase, EC 3.2.1.86
   6-Phospho-beta-D-glucosyl-(1,4)-D-glucose + H2O => D-Glucose 6-phosphate + D-glucose  (cytosol)
   Genes: (SA34_RS11185 or WP_001270478.1 or WP_000078778.1 or WP_001230139.1) or (WP_001230139.1 or WP_000078778.1 or WP_001270478.1 or SA34_RS11185)
   MetaNetX MNXR93692

26. aldose 1-epimerase (glucose), reversible, EC 5.1.3.3
   beta D-glucose <=> D-glucose  (cytosol)
   Genes: (WP_000555579.1 or SA34_RS23445) or SA34_RS23430
   MetaNetX MNXR93728

27. Hexokinase (D-Glucose:ATP), EC 2.7.1.1, 2.7.1.2
   ATP + D-glucose => ADP + D-Glucose 6-phosphate + H+  (cytosol)
   Genes: WP_000170380.1 or SA34_RS07930
   Rhea 17828; KEGG R00299; MetaNetX MNXR100612

28. Enolase, EC 4.2.1.11
   D-Glycerate 2-phosphate <=> H2O + Phosphoenolpyruvate  (cytosol)
   Genes: 1265641.3.788_3.peg
   Rhea 10167; KEGG R00658; MetaNetX MNXR97932

29. Pyruvate Kinase, EC 2.7.1.40
   ADP + H+ + Phosphoenolpyruvate => ATP + Pyruvate  (cytosol)
   Genes: 1265641.3.1305_36.peg or 1265641.3.2329_36.peg
   Rhea 18160; KEGG R00200; MetaNetX MNXR103371

30. L-Lactate Dehydrogenase, EC 1.1.1.27
   L-lactate + NAD+ <=> H+ + NADH + Pyruvate  (cytosol)
   Genes: SA34_RS14395 or SA34_RS14395
   Rhea 23447; KEGG R00703; MetaNetX MNXR101040

31. phosphoenolpyruvate synthase, EC 2.7.9.2
   ATP + H2O + Pyruvate => AMP + 2 H+ + Phosphoenolpyruvate + phosphate  (cytosol)
   Genes: WP_000069335.1 or SA34_RS13105
   MetaNetX MNXR4414

32. fructose-1-phosphate kinase, EC 2.7.1.56
   ATP + D-Fructose 1-phosphate => ADP + D-Fructose 1,6-bisphosphate + H+  (cytosol)
   Genes: ((WP_000091249.1 or SA34_RS26425) and unknown gene) or (WP_001049357.1 or SA34_RS23440)
   MetaNetX MNXR2301

33. Glucose-1-phosphatase, irreversible
   D-Glucose 1-phosphate + H2O => D-glucose + phosphate  (cytosol)
   Genes: SA34_RS20020 or WP_000965695.1

34. glucose-1-phosphate adenylyltransferase, EC 2.7.7.27
   ATP + D-Glucose 1-phosphate + H+ => ADP alpha-D-glucoside(2-) + Diphosphate  (cytosol)
   Genes: (SA34_RS15155 or WP_000253994.1) and unknown gene
   MetaNetX MNXR33815

35. ATPD-glucose 6-phosphotransferase, EC 2.7.1.1
   ATP + beta D-glucose => ADP + beta-D-glucose 6-phosphate + H+  (cytosol)
   Genes: SA34_RS07930 or WP_000170380.1
   MetaNetX MNXR5673

36. 3-Phospho-D-erythronate hydro-lyase
   3-Phospho-D-erythronate <=> H2O + Phosphoenol-4-deoxy-3-tetrulosonate  (cytosol)
   Genes: WP_001255553.1 or SA34_RS08370

37. Phosphofructokinase, EC 2.7.1.11
   ATP + D-Tagatose 6-phosphate => ADP + H+ + D-Tagatose 1,6-biphosphate  (cytosol)
   Genes: (unknown gene and (WP_000091249.1 or SA34_RS26425)) or SA34_RS22745 or WP_000988257.1 or (WP_001049357.1 or SA34_RS23440)
   MetaNetX MNXR4173